Peptide metabolism in Homo sapiens (part 2 of 2)
Subsystem of blankName (saracardoso/Metabolic_Models), a genome-scale metabolic model of Homo sapiens. It holds 242 reactions.

124. Metabolism (Formation/Degradation) of LysGlnPhe (MAR11101)
   2 H2O + Lysyl-Glutaminyl-Phenylalanine → glutamine + lysine + phenylalanine  (cytosol) Closed in the default model.

125. Metabolism (Formation/Degradation) of LysGluGlu (MAR11102)
   2 H2O + Lysyl-Glutamyl-Glutamate → 2 glutamate + lysine  (cytosol) Closed in the default model.

126. Metabolism (Formation/Degradation) of LysLysLys (MAR11103)
   2 H2O + Lysyl-Lysyl-Lysine → 3 lysine  (cytosol) Closed in the default model.

127. Metabolism (Formation/Degradation) of LysPheIle (MAR11104)
   2 H2O + Lysyl-Phenylalanyl-Isoleucine → isoleucine + lysine + phenylalanine  (cytosol) Closed in the default model.

128. Metabolism (Formation/Degradation) of LysTrpArg (MAR11105)
   2 H2O + Lysyl-Tryptophanyl-Arginine → arginine + lysine + tryptophan  (cytosol) Closed in the default model.

129. Metabolism (Formation/Degradation) of LystyrIle (MAR11106)
   2 H2O + Lysyl-Tyrosyl-Isoleucine → isoleucine + lysine + tyrosine  (cytosol) Closed in the default model.

130. Metabolism (Formation/Degradation) of LysValPhe (MAR11107)
   2 H2O + Lysyl-Valyl-Phenylalanine → lysine + phenylalanine + valine  (cytosol) Closed in the default model.

131. Metabolism (Formation/Degradation) of LysValTrp (MAR11108)
   2 H2O + Lysyl-Valyl-Tryptophan → lysine + tryptophan + valine  (cytosol) Closed in the default model.

132. Metabolism (Formation/Degradation) of MetArgLeu (MAR11109)
   2 H2O + Methionyl-Arginyl-Leucine → arginine + leucine + methionine  (cytosol) Closed in the default model.

133. Metabolism (Formation/Degradation) of MetAsntyr (MAR11110)
   2 H2O + Methionyl-Asparaginyl-Tyrosine → asparagine + methionine + tyrosine  (cytosol) Closed in the default model.

134. Metabolism (Formation/Degradation) of MetGlntyr (MAR11111)
   2 H2O + Methionyl-Glutaminyl-Tyrosine → glutamine + methionine + tyrosine  (cytosol) Closed in the default model.

135. Metabolism (Formation/Degradation) of MetGlyArg (MAR11112)
   2 H2O + Methionyl-Glycyl-Arginine → arginine + glycine + methionine  (cytosol) Closed in the default model.

136. Metabolism (Formation/Degradation) of MetHisLys (MAR11113)
   2 H2O + Methionyl-Histidyl-Lysine → histidine + lysine + methionine  (cytosol) Closed in the default model.

137. Metabolism (Formation/Degradation) of MetMetIle (MAR11114)
   2 H2O + Methionyl-Methionyl-Isoleucine → isoleucine + 2 methionine  (cytosol) Closed in the default model.

138. Metabolism (Formation/Degradation) of MetPheArg (MAR11115)
   2 H2O + Methionyl-Phenylalanyl-Arginine → arginine + methionine + phenylalanine  (cytosol) Closed in the default model.

139. Metabolism (Formation/Degradation) of MetTrpPhe (MAR11116)
   2 H2O + Methionyl-Tryptophanyl-Phenylalanine → methionine + phenylalanine + tryptophan  (cytosol) Closed in the default model.

140. Metabolism (Formation/Degradation) of PheAsnMet (MAR11117)
   2 H2O + Phenylalanyl-Asparaginyl-Methionine → asparagine + methionine + phenylalanine  (cytosol) Closed in the default model.

141. Metabolism (Formation/Degradation) of PheAsp (MAR11118)
   H2O + Phenylalanyl-Aspartate → aspartate + phenylalanine  (cytosol) Closed in the default model.

142. Metabolism (Formation/Degradation) of PheGlnPhe (MAR11119)
   2 H2O + Phenylalanyl-Glutaminyl-Phenylalanine → glutamine + 2 phenylalanine  (cytosol) Closed in the default model.

143. Metabolism (Formation/Degradation) of PheLeu (MAR11120)
   H2O + Phenylalanyl-Leucine → leucine + phenylalanine  (cytosol) Closed in the default model.

144. Metabolism (Formation/Degradation) of PheLeuAsp (MAR11121)
   2 H2O + Phenylalanyl-Leucyl-Aspartate → aspartate + leucine + phenylalanine  (cytosol) Closed in the default model.

145. Metabolism (Formation/Degradation) of PheLeuHis (MAR11122)
   2 H2O + Phenylalanyl-Leucyl-Histidine → histidine + leucine + phenylalanine  (cytosol) Closed in the default model.

146. Metabolism (Formation/Degradation) of PheLysAla (MAR11123)
   2 H2O + Phenylalanyl-Lysyl-Alanine → alanine + lysine + phenylalanine  (cytosol) Closed in the default model.

147. Metabolism (Formation/Degradation) of PheLysPro (MAR11124)
   2 H2O + Phenylalanyl-Lysyl-Proline → lysine + phenylalanine + proline  (cytosol) Closed in the default model.

148. Metabolism (Formation/Degradation) of PhePhe (MAR11125)
   H2O + Phenylalanyl-Phenylalanine → 2 phenylalanine  (cytosol) Closed in the default model.

149. Metabolism (Formation/Degradation) of PhePheAsn (MAR11126)
   2 H2O + Phenylalanyl-Phenylalaninyl-Asparagine → asparagine + 2 phenylalanine  (cytosol) Closed in the default model.

150. Metabolism (Formation/Degradation) of PhePheThr (MAR11127)
   2 H2O + Phenylalanyl-Phenylalaninyl-Threonine → 2 phenylalanine + threonine  (cytosol) Closed in the default model.

151. Metabolism (Formation/Degradation) of PheProArg (MAR11128)
   2 H2O + Phenylalanyl-Prolyl-Arginine → arginine + phenylalanine + proline  (cytosol) Closed in the default model.

152. Metabolism (Formation/Degradation) of PheSerTrp (MAR11129)
   2 H2O + Phenylalanyl-Seryl-Tryptophan → phenylalanine + serine + tryptophan  (cytosol) Closed in the default model.

153. Metabolism (Formation/Degradation) of PheThrLys (MAR11130)
   2 H2O + Phenylalanyl-Threonyl-Lysine → lysine + phenylalanine + threonine  (cytosol) Closed in the default model.

154. Metabolism (Formation/Degradation) of PheTrpLeu (MAR11131)
   2 H2O + Phenylalanyl-Tryptophanyl-Leucine → leucine + phenylalanine + tryptophan  (cytosol) Closed in the default model.

155. Metabolism (Formation/Degradation) of Phetyr (MAR11132)
   H2O + Phenylalanyl-Tyrosine → phenylalanine + tyrosine  (cytosol) Closed in the default model.

156. Metabolism (Formation/Degradation) of PhetyrGln (MAR11133)
   2 H2O + Phenylalanyl-Tyrosinyl-Glutamine → glutamine + phenylalanine + tyrosine  (cytosol) Closed in the default model.

157. Metabolism (Formation/Degradation) of PhetyrLys (MAR11134)
   2 H2O + Phenylalanyl-Tyrosinyl-Lysine → lysine + phenylalanine + tyrosine  (cytosol) Closed in the default model.

158. Metabolism (Formation/Degradation) of ProArgAsp (MAR11135)
   2 H2O + Prolyl-Arginyl-Aspartate → arginine + aspartate + proline  (cytosol) Closed in the default model.

159. Metabolism (Formation/Degradation) of ProArgCys (MAR11136)
   2 H2O + Prolyl-Arginyl-Cysteine → arginine + cysteine + proline  (cytosol) Closed in the default model.

160. Metabolism (Formation/Degradation) of ProAsnCys (MAR11137)
   2 H2O + Prolyl-Asparaginyl-Cysteine → asparagine + cysteine + proline  (cytosol) Closed in the default model.

161. Metabolism (Formation/Degradation) of ProCys (MAR11138)
   H2O + Prolyl-Cysteine → cysteine + proline  (cytosol) Closed in the default model.

162. Metabolism (Formation/Degradation) of ProGlnPro (MAR11139)
   2 H2O + Prolyl-Glutaminyl-Proline → glutamine + 2 proline  (cytosol) Closed in the default model.

163. Metabolism (Formation/Degradation) of ProGluLys (MAR11140)
   2 H2O + Prolyl-Glutamatsyl-Lysine → glutamate + lysine + proline  (cytosol) Closed in the default model.

164. Metabolism (Formation/Degradation) of ProHis (MAR11141)
   H2O + Prolyl-Histidine → histidine + proline  (cytosol) Closed in the default model.

165. Metabolism (Formation/Degradation) of ProHistyr (MAR11142)
   2 H2O + Prolyl-Histidyl-Tyrosine → H+ + histidine + proline + tyrosine  (cytosol) Closed in the default model.

166. Metabolism (Formation/Degradation) of ProLeuArg (MAR11143)
   2 H2O + Prolyl-Leucyl-Arginine → arginine + leucine + proline  (cytosol) Closed in the default model.

167. Metabolism (Formation/Degradation) of ProLysPro (MAR11144)
   2 H2O + Prolyl-Lysyl-Proline → lysine + 2 proline  (cytosol) Closed in the default model.

168. Metabolism (Formation/Degradation) of ProPhe (MAR11145)
   H2O + Prolyl-Phenylalanine → phenylalanine + proline  (cytosol) Closed in the default model.

169. Metabolism (Formation/Degradation) of ProProArg (MAR11146)
   2 H2O + Prolyl-Prolyl-Arginine → arginine + 2 proline  (cytosol) Closed in the default model.

170. Metabolism (Formation/Degradation) of ProProPro (MAR11147)
   2 H2O + Prolyl-Prolyl-Proline → 3 proline  (cytosol) Closed in the default model.

171. Metabolism (Formation/Degradation) of ProTrpLys (MAR11148)
   2 H2O + Prolyl-Tryptophanyl-Lysine → lysine + proline + tryptophan  (cytosol) Closed in the default model.

172. Metabolism (Formation/Degradation) of ProTrpThr (MAR11149)
   2 H2O + Prolyl-Tryptophanyl-Threonine → proline + threonine + tryptophan  (cytosol) Closed in the default model.

173. Metabolism (Formation/Degradation) of ProValGln (MAR11150)
   2 H2O + Prolyl-Valyl-Glutamine → glutamine + proline + valine  (cytosol) Closed in the default model.

174. Metabolism (Formation/Degradation) of SerArgAla (MAR11151)
   2 H2O + Seryl-Arginyl-Alanine → alanine + arginine + serine  (cytosol) Closed in the default model.

175. Metabolism (Formation/Degradation) of SerArgTrp (MAR11152)
   2 H2O + Seryl-Arginyl-Tryptophan → arginine + serine + tryptophan  (cytosol) Closed in the default model.

176. Metabolism (Formation/Degradation) of SerCysArg (MAR11153)
   2 H2O + Seryl-Cysteinyl-Arginine → arginine + cysteine + serine  (cytosol) Closed in the default model.

177. Metabolism (Formation/Degradation) of SerGlyGlu (MAR11154)
   2 H2O + Seryl-Glycyl-Glutamate → glutamate + glycine + serine  (cytosol) Closed in the default model.

178. Metabolism (Formation/Degradation) of SerLysHis (MAR11155)
   2 H2O + Seryl-Lysyl-Histidine → histidine + lysine + serine  (cytosol) Closed in the default model.

179. Metabolism (Formation/Degradation) of SerPheLys (MAR11156)
   2 H2O + Seryl-Phenylalanyl-Lysine → lysine + phenylalanine + serine  (cytosol) Closed in the default model.

180. Metabolism (Formation/Degradation) of SerTrpHis (MAR11157)
   2 H2O + Seryl-Tryptophanyl-Histidine → histidine + serine + tryptophan  (cytosol) Closed in the default model.

181. Metabolism (Formation/Degradation) of ThrArgtyr (MAR11158)
   2 H2O + Threonyl-Arginyl-Tyrosine → arginine + threonine + tyrosine  (cytosol) Closed in the default model.

182. Metabolism (Formation/Degradation) of ThrAsntyr (MAR11159)
   2 H2O + Threonyl-Asparaginyl-Tyrosine → asparagine + threonine + tyrosine  (cytosol) Closed in the default model.

183. Metabolism (Formation/Degradation) of ThrGlnGlu (MAR11160)
   2 H2O + Threonyl-Glutaminyl-Glutamate → glutamate + glutamine + threonine  (cytosol) Closed in the default model.

184. Metabolism (Formation/Degradation) of ThrGlntyr (MAR11161)
   2 H2O + Threonyl-Glutaminyl-Tyrosine → glutamine + threonine + tyrosine  (cytosol) Closed in the default model.

185. Metabolism (Formation/Degradation) of ThrHisHis (MAR11162)
   2 H2O + Threonyl-Histidinyl-Histidine → 2 histidine + threonine  (cytosol) Closed in the default model.

186. Metabolism (Formation/Degradation) of ThrIleArg (MAR11163)
   2 H2O + Threonyl-Isoleucyl-Arginine → arginine + isoleucine + threonine  (cytosol) Closed in the default model.

187. Metabolism (Formation/Degradation) of ThrMetArg (MAR11164)
   2 H2O + Threonyl-Methionyl-Arginine → arginine + methionine + threonine  (cytosol) Closed in the default model.

188. Metabolism (Formation/Degradation) of ThrPheArg (MAR11165)
   2 H2O + Threonyl-Phenylalanyl-Arginine → arginine + phenylalanine + threonine  (cytosol) Closed in the default model.

189. Metabolism (Formation/Degradation) of ThrSerArg (MAR11166)
   2 H2O + Threonyl-Seryl-Arginine → arginine + serine + threonine  (cytosol) Closed in the default model.

190. Metabolism (Formation/Degradation) of ThrThrArg (MAR11167)
   2 H2O + Threonyl-Threonyl-Arginine → arginine + 2 threonine  (cytosol) Closed in the default model.

191. Metabolism (Formation/Degradation) of ThrtyrMet (MAR11168)
   2 H2O + Threonyl-Tyrosyl-Methionine → methionine + threonine + tyrosine  (cytosol) Closed in the default model.

192. Metabolism (Formation/Degradation) of TrpAlaPro (MAR11169)
   2 H2O + Tryptophanyl-Alanyl-Proline → alanine + proline + tryptophan  (cytosol) Closed in the default model.

193. Metabolism (Formation/Degradation) of TrpArgAla (MAR11170)
   2 H2O + Tryptophanyl-Arginyl-Alanine → alanine + arginine + tryptophan  (cytosol) Closed in the default model.

194. Metabolism (Formation/Degradation) of TrpAspAsp (MAR11171)
   2 H2O + Tryptophanyl-Aspartyl-Aspartate → 2 aspartate + tryptophan  (cytosol) Closed in the default model.

195. Metabolism (Formation/Degradation) of TrpGlnGln (MAR11172)
   2 H2O + Tryptophanyl-Glutaminyl-Glutamine → 2 glutamine + tryptophan  (cytosol) Closed in the default model.

196. Metabolism (Formation/Degradation) of TrpGluGly (MAR11173)
   2 H2O + Tryptophanyl-Glutamyl-Glycine → glutamate + glycine + tryptophan  (cytosol) Closed in the default model.

197. Metabolism (Formation/Degradation) of TrpGluLeu (MAR11174)
   2 H2O + Tryptophanyl-Glutamyl-Leucine → glutamate + leucine + tryptophan  (cytosol) Closed in the default model.

198. Metabolism (Formation/Degradation) of TrpGluPro (MAR11175)
   2 H2O + Tryptophanyl-Glutamyl-Proline → glutamate + proline + tryptophan  (cytosol) Closed in the default model.

199. Metabolism (Formation/Degradation) of TrpGlutyr (MAR11176)
   2 H2O + Tryptophanyl-Glutamyl-Tyrosine → glutamate + tryptophan + tyrosine  (cytosol) Closed in the default model.

200. Metabolism (Formation/Degradation) of TrpGlyVal (MAR11179)
   2 H2O + Tryptophanyl-Glycyl-Valine → glycine + tryptophan + valine  (cytosol) Closed in the default model.

201. Metabolism (Formation/Degradation) of TrpHisMet (MAR11180)
   2 H2O + Tryptophanyl-Histidyl-Methionine → histidine + methionine + tryptophan  (cytosol) Closed in the default model.

202. Metabolism (Formation/Degradation) of TrpIleLys (MAR11181)
   2 H2O + Tryptophanyl-Isoleucyl-Lysine → isoleucine + lysine + tryptophan  (cytosol) Closed in the default model.

203. Metabolism (Formation/Degradation) of TrpIleTrp (MAR11182)
   2 H2O + Tryptophanyl-Isoleucyl-Tryptophan → isoleucine + 2 tryptophan  (cytosol) Closed in the default model.

204. Metabolism (Formation/Degradation) of TrpLeuVal (MAR11183)
   2 H2O + Tryptophanyl-Leucyl-Valine → leucine + tryptophan + valine  (cytosol) Closed in the default model.

205. Metabolism (Formation/Degradation) of TrpLys (MAR11184)
   H2O + Tryptophanyl-Lysine → lysine + tryptophan  (cytosol) Closed in the default model.

206. Metabolism (Formation/Degradation) of TrpMetArg (MAR11185)
   2 H2O + Tryptophanyl-Methionyl-Arginine → arginine + methionine + tryptophan  (cytosol) Closed in the default model.

207. Metabolism (Formation/Degradation) of TrpMetVal (MAR11186)
   2 H2O + Tryptophanyl-Methionyl-Valine → methionine + tryptophan + valine  (cytosol) Closed in the default model.

208. Metabolism (Formation/Degradation) of TrpPhe (MAR11187)
   H2O + Tryptophanyl-Phenylalanine → phenylalanine + tryptophan  (cytosol) Closed in the default model.

209. Metabolism (Formation/Degradation) of TrpProLeu (MAR11189)
   2 H2O + Tryptophanyl-Prolyl-Leucine → leucine + proline + tryptophan  (cytosol) Closed in the default model.

210. Metabolism (Formation/Degradation) of TrpProVal (MAR11190)
   2 H2O + Tryptophanyl-Prolyl-Valine → proline + tryptophan + valine  (cytosol) Closed in the default model.

211. Metabolism (Formation/Degradation) of TrpSertyr (MAR11191)
   2 H2O + Tryptophanyl-Seryl-Tyrosine → serine + tryptophan + tyrosine  (cytosol) Closed in the default model.

212. Metabolism (Formation/Degradation) of TrpThrGlu (MAR11192)
   2 H2O + Tryptophanyl-Threonyl-Glutamate → glutamate + threonine + tryptophan  (cytosol) Closed in the default model.

213. Metabolism (Formation/Degradation) of TrpThrIle (MAR11193)
   2 H2O + Tryptophanyl-Threonyl-Isoleucine → isoleucine + threonine + tryptophan  (cytosol) Closed in the default model.

214. Metabolism (Formation/Degradation) of TrpThrtyr (MAR11194)
   2 H2O + Tryptophanyl-Threonyl-Tyrosine → threonine + tryptophan + tyrosine  (cytosol) Closed in the default model.

215. Metabolism (Formation/Degradation) of TrptyrGln (MAR11195)
   2 H2O + Tryptophanyl-Tyrosyl-Glutamine → glutamine + tryptophan + tyrosine  (cytosol) Closed in the default model.

216. Metabolism (Formation/Degradation) of Trptyrtyr (MAR11196)
   2 H2O + Tryptophanyl-Tyrosyl-Tyrosine → tryptophan + 2 tyrosine  (cytosol) Closed in the default model.

217. Metabolism (Formation/Degradation) of TrpValAsp (MAR11197)
   2 H2O + Tryptophanyl-Valyl-Aspartate → aspartate + tryptophan + valine  (cytosol) Closed in the default model.

218. Metabolism (Formation/Degradation) of TyrAla (MAR11198)
   H2O + Tyrosyl-Alanine → alanine + tyrosine  (cytosol) Closed in the default model.

219. Metabolism (Formation/Degradation) of TyrAlaPhe (MAR11199)
   2 H2O + Tyrosyl-Alaninyl-Phenylalanine → alanine + phenylalanine + tyrosine  (cytosol) Closed in the default model.

220. Metabolism (Formation/Degradation) of TyrArgGlu (MAR11200)
   2 H2O + Tyrosyl-Arginyl-Glutamate → arginine + glutamate + tyrosine  (cytosol) Closed in the default model.

221. Metabolism (Formation/Degradation) of TyrArgSer (MAR11201)
   2 H2O + Tyrosyl-Arginyl-Serine → arginine + serine + tyrosine  (cytosol) Closed in the default model.

222. Metabolism (Formation/Degradation) of TyrAspArg (MAR11202)
   2 H2O + Tyrosyl-Aspartyl-Arginine → arginine + aspartate + tyrosine  (cytosol) Closed in the default model.

223. Metabolism (Formation/Degradation) of TyrCysGly (MAR11203)
   2 H2O + Tyrosyl-Cysteinyl-Glycine → cysteine + glycine + tyrosine  (cytosol) Closed in the default model.

224. Metabolism (Formation/Degradation) of TyrCysThr (MAR11204)
   2 H2O + Tyrosyl-Cysteinyl-Threonine → cysteine + threonine + tyrosine  (cytosol) Closed in the default model.

225. Metabolism (Formation/Degradation) of TyrGlu (MAR11205)
   H2O + Tyrosyl-Glutamate → glutamate + tyrosine  (cytosol) Closed in the default model.

226. Metabolism (Formation/Degradation) of TyrLeuArg (MAR11206)
   2 H2O + Tyrosyl-Leucyl-Arginine → arginine + leucine + tyrosine  (cytosol) Closed in the default model.

227. Metabolism (Formation/Degradation) of TyrPhetyr (MAR11207)
   2 H2O + Tyrosyl-Phenylalanyl-Tyrosine → phenylalanine + 2 tyrosine  (cytosol) Closed in the default model.

228. Metabolism (Formation/Degradation) of TyrThr (MAR11208)
   H2O + Tyrosyl-Threonine → threonine + tyrosine  (cytosol) Closed in the default model.

229. Metabolism (Formation/Degradation) of TyrTrpPhe (MAR11209)
   2 H2O + Tyrosyl-Tryptophanyl-Phenylalanine → phenylalanine + tryptophan + tyrosine  (cytosol) Closed in the default model.

230. Metabolism (Formation/Degradation) of Tyrtyr (MAR11210)
   H2O + Tyrosyl-Tyrosine → 2 tyrosine  (cytosol) Closed in the default model.

231. Metabolism (Formation/Degradation) of TyrValMet (MAR11211)
   2 H2O + Tyrosyl-Valyl-Methionine → methionine + tyrosine + valine  (cytosol) Closed in the default model.

232. Metabolism (Formation/Degradation) of ValArgGly (MAR11212)
   2 H2O + Valyl-Arginyl-Glycine → arginine + glycine + valine  (cytosol) Closed in the default model.

233. Metabolism (Formation/Degradation) of ValHisAsn (MAR11213)
   2 H2O + Valyl-Histidyl-Asparagine → asparagine + histidine + valine  (cytosol) Closed in the default model.

234. Metabolism (Formation/Degradation) of ValLeuPhe (MAR11214)
   2 H2O + Valyl-Leucyl-Phenylalanine → leucine + phenylalanine + valine  (cytosol) Closed in the default model.

235. Metabolism (Formation/Degradation) of ValLystyr (MAR11215)
   2 H2O + Valyl-Lysyl-Tyrosine → lysine + tyrosine + valine  (cytosol) Closed in the default model.

236. Metabolism (Formation/Degradation) of ValPheArg (MAR11216)
   2 H2O + Valyl-Phenylalanyl-Arginine → arginine + phenylalanine + valine  (cytosol) Closed in the default model.

237. Metabolism (Formation/Degradation) of ValProTrp (MAR11217)
   2 H2O + Valyl-Prolyl-Tryptophan → proline + tryptophan + valine  (cytosol) Closed in the default model.

238. Metabolism (Formation/Degradation) of ValSerArg (MAR11218)
   2 H2O + Valyl-Seryl-Arginine → arginine + serine + valine  (cytosol) Closed in the default model.

239. Metabolism (Formation/Degradation) of ValTrpPhe (MAR11219)
   2 H2O + Valyl-Tryptophanyl-Phenylalanine → phenylalanine + tryptophan + valine  (cytosol) Closed in the default model.

240. Metabolism (Formation/Degradation) of ValTrpVal (MAR11220)
   2 H2O + Valyl-Tryptophanyl-Valine → tryptophan + 2 valine  (cytosol) Closed in the default model.

241. Metabolism (Formation/Degradation) of ValVal (MAR11221)
   H2O + Valyl-Valine → 2 valine  (cytosol) Closed in the default model.

242. Metabolism (Formation/Degradation) of TrpGlyAsp (MAR11222)
   2 H2O + Tryptophanyl-Glycyl-Aspartate → aspartate + glycine + tryptophan  (cytosol) Closed in the default model.